One subsystem of blankName (QuantitativeBiology/ai-hackathon-humangem), a genome-scale metabolic model of Homo sapiens: 21 reactions and 26 genes.

1. MAR04130, EC 2.7.1.6
   ATP + galactose -> ADP + alpha-D-galactose-1-phosphate + H+  (cytosol)
   Genes: GALK1 or GALK2
   MetaNetX MNXR99985

2. UDP-glucose:alpha-D-galactose-1-phosphate uridylyltransferase, EC 2.7.7.12
   glucose-1-phosphate + UDP-galactose <-> alpha-D-galactose-1-phosphate + UDP-glucose  (cytosol)
   Genes: GALT
   Rhea 13989; KEGG R00955; MetaNetX MNXR105090

3. UTP:alpha-D-galactose-1-phosphate uridylyltransferase, EC 2.7.7.12
   alpha-D-galactose-1-phosphate + H+ + UTP -> PPi + UDP-galactose  (cytosol)
   Genes: GALT
   Rhea 14209; KEGG R00502; MetaNetX MNXR100027

4. UDP-glucose 4-epimerase, EC 5.1.3.2
   UDP-galactose <-> UDP-glucose  (cytosol)
   Genes: GALE
   Evidence: PMID 191453, 845161
   Rhea 22168; KEGG R00291; MetaNetX MNXR105057

5. UDP-glucose:alpha-D-galactose-1-phosphate uridylyltransferase, EC 2.7.7.12
   galactose-1-phosphate + UDP-glucose -> glucose-1-phosphate + UDP-galactose  (cytosol)
   Genes: GALT
   Evidence: PMID 10993714
   Rhea 13989; KEGG R00955; MetaNetX MNXR105090

6. UTP:alpha-D-glucose-1-phosphate uridylyltransferase, EC 2.7.7.9
   glucose-1-phosphate + H+ + UTP -> PPi + UDP-glucose  (cytosol)
   Genes: UGP2
   Evidence: PMID 223665, 4433565, 4436332, 6318818, 6320876, 8612650
   Rhea 19889; KEGG R00289; MetaNetX MNXR100022

7. sucrose glucohydrolase, EC 3.2.1.10, 3.2.1.20, 3.2.1.48
   H2O + sucrose -> fructose + glucose  (extracellular)
   Genes: SI or GAA or GANC or MGAM
   Evidence: PMID 12055199
   KEGG R00801; MetaNetX MNXR104638

8. 3-Ketolactose galactohydrolase, EC 3.2.1.23
   3-keto-beta-D-galactose + glucose <-> 3-ketolactose + H2O  (extracellular)
   Genes: LCT and GLB1L and GLB1 and TMPPE
   Evidence: PMID 3109378
   KEGG R04783; MetaNetX MNXR105374, MNXR109113

9. Lactose:(acceptor) 3-oxidoreductase, EC 1.1.99.13
   lactose + NAD+ <-> 3-ketolactose + H+ + NADH  (extracellular)
   KEGG R01680; MetaNetX MNXR107115

10. ATP:alpha-D-galactose 1-phosphotransferase, EC 2.7.1.6
   ATP + galactose -> ADP + galactose-1-phosphate + H+  (cytosol)
   Genes: GALK1 or GALK2 or FAM227B
   Evidence: PMID 8908517
   Rhea 13553; KEGG R01092; MetaNetX MNXR99985

11. Lactose galactohydrolase, EC 3.2.1.23, 3.2.1.108
   H2O + lactose -> galactose + glucose  (extracellular)
   Genes: LCT and GLB1L and GLB1 and TMPPE
   Evidence: PMID 6786877
   Rhea 10076; KEGG R01100; MetaNetX MNXR101000

12. Galactosylglycerol galactohydrolase, EC 3.2.1.22, 3.2.1.23
   galactosylglycerol + H2O -> galactose + glycerol  (extracellular)
   Genes: GLA or GLB1 or RPL36A
   Evidence: PMID 3569296
   KEGG R01104; MetaNetX MNXR100115

13. UDP-alpha-D-galactose:D-glucose 4-beta-D-galactosyltransferase, EC 2.4.1.22
   glucose + UDP-galactose -> H+ + lactose + UDP  (Golgi apparatus)
   Genes: B4GALT1 or B4GALT2 or LALBA
   Rhea 12404; KEGG R00503; MetaNetX MNXR105080

14. ATP:D-tagatose 6-phosphotransferase, EC 2.7.1.3
   ATP + D-tagatose -> ADP + D-tagatose-6-phosphate + H+  (cytosol)
   Genes: KHK
   Evidence: PMID 33715524
   Rhea 15513; KEGG R02927; MetaNetX MNXR100938

15. MAR08762, EC 4.1.2.13
   D-tagatose-6-phosphate <-> DHAP + glyceraldehyde  (cytosol)
   Genes: ALDOC or ALDOB or ALDOA
   Evidence: PMID 33715524
   MetaNetX MNXR99466

16. D-Tagatose 1-Phosphate D-Glyceraldehyde-3-Phosphate-Lyase, EC 4.1.2.13
   D-Tagatose 1-Phosphate <-> DHAP + glyceraldehyde  (cytosol)
   Genes: ALDOB
   Evidence: PMID 33715524
   MetaNetX MNXR99463

17. MAR08764, EC 3.2.1.108
   H2O + lactose -> galactose + glucose  (lysosome)
   Genes: LCT
   KEGG R06114; MetaNetX MNXR101000

18. galactitol:NADP+ 1-oxidoreductase, EC 1.1.1.21
   galactose + H+ + NADPH <-> galactitol + NADP+  (cytosol)
   Genes: AKR1B1 or AKR1B10
   Rhea 37967; KEGG R01095; MetaNetX MNXR100012

19. Ketohexokinase (D-Tagatose), EC 2.7.1.3
   ATP + D-tagatose -> ADP + H+ + D-Tagatose 1-Phosphate  (cytosol)
   Genes: KHK
   Evidence: PMID 33715524
   MetaNetX MNXR100938

20. MAR20033, EC 5.1.3.3
   galactose -> beta-D-galactose  (nucleus)
   Genes: GALM
   Rhea 28675; KEGG R10619; MetaNetX MNXR153745

21. MAR20034, EC 5.1.3.3
   galactose -> beta-D-galactose  (cytosol)
   Genes: GALM
   Rhea 28675; KEGG R10619; MetaNetX MNXR153745

Subsystem: Galactose metabolism